Cardiolipin Biosynthesis CL(18:2(9Z,12Z)/18:0/18:2(9Z,12Z)/18:1(9Z)) (SMP0079513, PW080529)

Organism: Bos taurus
Category: Metabolic
Propagated by homology from PW030192

Description:
Cardiolipin (CL) is an important component of the inner mitochondrial membrane where it constitutes about 20% of the total lipid composition. It is essential for the optimal function of numerous enzymes that are involved in mitochondrial energy metabolism. (Wikipedia) Cardiolipin biosynthesis occurs mainly in the mitochondria, but there also exists an alternative synthesis route for CDP-diacylglycerol that takes place in the endoplasmic reticulum. This second route may supplement this pathway. All membrane-localized enzymes are coloured dark green in the image. First, dihydroxyacetone phosphate (or glycerone phosphate) from glycolysis is used by the cytosolic enzyme glycerol-3-phosphate dehydrogenase [NAD(+)] to synthesize sn-glycerol 3-phosphate. Second, the mitochondrial outer membrane enzyme glycerol-3-phosphate acyltransferase esterifies an acyl-group to the sn-1 position of sn-glycerol 3-phosphate to form 1-acyl-sn-glycerol 3-phosphate (lysophosphatidic acid or LPA). Third, the enzyme 1-acyl-sn-glycerol-3-phosphate acyltransferase converts LPA into phosphatidic acid (PA or 1,2-diacyl-sn-glycerol 3-phosphate) by esterifying an acyl-group to the sn-2 position of the glycerol backbone. PA is then transferred to the inner mitochondrial membrane to continue cardiolipin synthesis. Fourth, magnesium-dependent phosphatidate cytidylyltransferase catalyzes the conversion of PA into CDP-diacylglycerol. Fifth, CDP-diacylglycerol--glycerol-3-phosphate 3-phosphatidyltransferase synthesizes phosphatidylglycerophosphate (PGP). Sixth, phosphatidylglycerophosphatase and protein-tyrosine phosphatase dephosphorylates PGP to form phosphatidylglycerol (PG). Last, cardiolipin synthase catalyzes the synthesis of cardiolipin by transferring a phosphatidyl group from a second CDP-diacylglycerol to PG. It requires a divalent metal cation cofactor.

Reactions and transport:
1. NADH + Dihydroxyacetone phosphate + Hydrogen Ion => NAD + Glycerol 3-phosphate; enzyme: Glycerol-3-phosphate dehydrogenase [NAD(+)], cytoplasmic (GPD1)
2. Linoleoyl-CoA + Glycerol 3-phosphate => Coenzyme A + LPA(18:2(9Z,12Z)/0:0); enzyme: Dihydroxyacetone phosphate acyltransferase (GNPAT)
3. Stearoyl-CoA + LPA(18:2(9Z,12Z)/0:0) => Coenzyme A + PA(18:2(9Z,12Z)/18:0); enzyme: 1-acyl-sn-glycerol-3-phosphate acyltransferase delta (AGPAT4)
4. Transport: PA(18:2(9Z,12Z)/18:0) [Mitochondrial Outer Membrane] => PA(18:2(9Z,12Z)/18:0) [Mitochondrial Inner Membrane]
5. Cytidine triphosphate + PA(18:2(9Z,12Z)/18:0) => CDP-DG(18:2(9Z,12Z)/18:0) + Pyrophosphate; enzyme: Phosphatidate cytidylyltransferase 2 (CDS2); EC 2.7.7.41
6. CDP-DG(18:2(9Z,12Z)/18:0) + Glycerol 3-phosphate => Cytidine monophosphate + PGP(18:2(9Z,12Z)/18:0); enzyme: CDP-diacylglycerol--glycerol-3-phosphate 3-phosphatidyltransferase, mitochondrial (PGS1); EC 2.7.8.5
7. Water + PGP(18:2(9Z,12Z)/18:0) => PG(18:2(9Z,12Z)/18:0) + Phosphate; enzyme: Protein tyrosine phosphatase, mitochondrial 1 (PTPMT1)
8. CDP-DG(18:2(9Z,12Z)/18:1(9Z)) + PG(18:2(9Z,12Z)/18:0) => Cytidine monophosphate + CL(18:2(9Z,12Z)/18:0/18:2(9Z,12Z)/18:1(9Z)); enzyme: CRLS1 protein (CRLS1)

Linked pathways:
Glycolysis via Dihydroxyacetone phosphate

Proteins:
Glycerol-3-phosphate dehydrogenase [NAD(+)], cytoplasmic (GPD1, Q5EA88); Phosphatidate cytidylyltransferase 2 (CDS2, A0JNC1); Dihydroxyacetone phosphate acyltransferase (GNPAT, A4IF87); CDP-diacylglycerol--glycerol-3-phosphate 3-phosphatidyltransferase, mitochondrial (PGS1, Q2KJ28); CRLS1 protein (CRLS1, A5PJS7); Protein tyrosine phosphatase, mitochondrial 1 (PTPMT1, Q2NKZ7); 1-acyl-sn-glycerol-3-phosphate acyltransferase delta (AGPAT4, Q5E9R2)

Metabolites:
CDP-DG(18:2(9Z,12Z)/18:0); CDP-DG(18:2(9Z,12Z)/18:1(9Z)); CL(18:2(9Z,12Z)/18:0/18:2(9Z,12Z)/18:1(9Z)); Coenzyme A; Cytidine monophosphate; Cytidine triphosphate; Dihydroxyacetone phosphate; Glycerol 3-phosphate; Hydrogen Ion; LPA(18:2(9Z,12Z)/0:0); Linoleoyl-CoA; NAD; NADH; PA(18:2(9Z,12Z)/18:0); PG(18:2(9Z,12Z)/18:0); PGP(18:2(9Z,12Z)/18:0); Phosphate; Pyrophosphate; Stearoyl-CoA; Water

References:
PMID 22409430